Pathway: Valine, leucine and isoleucine biosynthesis - Streptococcus agalactiae CJB111
KEGG pathway sagj00290
Organism: Streptococcus agalactiae CJB111 (Prokaryotes > Bacteria > Bacilli > Streptococcus)
The steps and any description are KEGG's general ones. This genome's genes are matched to them by orthology.
Class: Metabolism > Amino acid metabolism

[Reactions]
- Pyruvate => (S)-2-Acetolactate. (S)-2-Acetolactate + CO2 <=> 2 Pyruvate (R00226, EC 2.2.1.6). Catalysed by acetolactate synthase I/II/III large subunit: alsS (ID870_03400).
- 3-Methyl-2-oxobutanoic acid => L-Valine. L-Valine + 2-Oxoglutarate <=> 3-Methyl-2-oxobutanoic acid + L-Glutamate (R01214, EC 2.6.1.42). Catalysed by branched-chain amino acid aminotransferase: ID870_03600.
- 2-Oxobutanoate => (S)-2-Aceto-2-hydroxybutanoate. Pyruvate + 2-Oxobutanoate <=> (S)-2-Aceto-2-hydroxybutanoate + CO2 (R08648, EC 2.2.1.6). Catalysed by acetolactate synthase I/II/III large subunit: alsS.
- (S)-3-Methyl-2-oxopentanoic acid => L-Isoleucine. L-Isoleucine + 2-Oxoglutarate <=> (S)-3-Methyl-2-oxopentanoic acid + L-Glutamate (R02199, EC 2.6.1.42). Catalysed by branched-chain amino acid aminotransferase: ID870_03600.
- 3-Methyl-2-oxobutanoic acid <=> L-Valine. L-Valine + Pyruvate <=> 3-Methyl-2-oxobutanoic acid + L-Alanine (R01215, EC 2.6.1.66). Catalysed by alanine-synthesizing transaminase: ID870_01360.
- L-Leucine <=> 4-Methyl-2-oxopentanoate. L-Leucine + 2-Oxoglutarate <=> 4-Methyl-2-oxopentanoate + L-Glutamate (R01090, EC 2.6.1.42). Catalysed by branched-chain amino acid aminotransferase: ID870_03600.
